panAcidaminococcus_fermentans (opencobra/cobratoolbox): Transport, extracellular
Organism: Acidaminococcus fermentans DSM 20731
128 reactions and 79 genes.

reaction | equation | compartment | EC | gene rule | PMID
1,5-Diaminopentane (cadaverine) export | 1,5-Diaminopentane [cytosol] => 1,5-Diaminopentane [extracellular space] | several | - | - | -
2-Demethylmenaquinone 8 uptake via ABC transporter | 2-Demethylmenaquinone 8 [extracellular space] + ATP [cytosol] + H2O [cytosol] => 2-Demethylmenaquinone 8 [cytosol] + ADP [cytosol] + H+ [cytosol] + phosphate [cytosol] | several | - | - | -
2-Oxobutanoate transport via proton symport, reversible | 2-Oxobutanoate [extracellular space] + H+ [extracellular space] <=> 2-Oxobutanoate [cytosol] + H+ [cytosol] | several | - | - | -
3-Methyl-2-oxopentanoate transport via proton symport reversible | 3-methyl-2-oxopentanoate [extracellular space] + H+ [extracellular space] <=> 3-methyl-2-oxopentanoate [cytosol] + H+ [cytosol] | several | - | - | -
Acetaldehyde Reversible Transport | Acetaldehyde [extracellular space] <=> Acetaldehyde [cytosol] | several | - | - | -
N-Acetyl-D-glucosamine transport via PEP:Pyr PTS | N-acetyl-D-glucosamine [extracellular space] + Phosphoenolpyruvate [cytosol] => N-acetyl-D-glucosamine 6-phosphate(2-) [cytosol] + Pyruvate [cytosol] | several | - | unknown genes and g.2555.peg.1723 and g.2555.peg.1062 | -
Acetate Reversible Transport via Proton Symport | Acetate [extracellular space] + H+ [extracellular space] <=> Acetate [cytosol] + H+ [cytosol] | several | - | - | -
adenine transport in via proton symport, reversible | Adenine [extracellular space] + H+ [extracellular space] <=> Adenine [cytosol] + H+ [cytosol] | several | - | - | -
Adenosylcobalamin transport via ABC system | Adenosylcobalamin [extracellular space] + ATP [cytosol] + H2O [cytosol] => Adenosylcobalamin [cytosol] + ADP [cytosol] + H+ [cytosol] + phosphate [cytosol] | several | - | unknown genes and g.2555.peg.336 | -
2-oxoglutarate reversible transport via symport | 2-Oxoglutarate [extracellular space] + H+ [extracellular space] <=> 2-Oxoglutarate [cytosol] + H+ [cytosol] | several | - | g.2555.peg.1976 | -
L-Alanine Reversible Transport via Proton Symport | L-alanine [extracellular space] + H+ [extracellular space] <=> L-alanine [cytosol] + H+ [cytosol] | several | - | - | -
Alanine-Sodium symporter | L-alanine [extracellular space] + Sodium [extracellular space] <=> L-alanine [cytosol] + Sodium [cytosol] | several | - | g.2555.peg.1999 | -
arbutin transport via PEP:Pyr PTS | Arbutin [extracellular space] + Phosphoenolpyruvate [cytosol] => Arbutin 6-phosphate [cytosol] + Pyruvate [cytosol] | several | - | unknown genes and g.2555.peg.1062 and unknown gene and g.2555.peg.1723 | -
L arginine transport in via proton symport | L-arginine [extracellular space] + H+ [extracellular space] => L-arginine [cytosol] + H+ [cytosol] | several | - | - | -
Y+Lat2 Utilized Transport | L-arginine [extracellular space] + Ornithine [cytosol] <=> L-arginine [cytosol] + Ornithine [extracellular space] | several | - | g.2555.peg.669 or g.2555.peg.1804 or g.2555.peg.1337 or g.2555.peg.94 | -
arsenobetaine transport in via proton symport | Arsenobetaine [extracellular space] + H+ [extracellular space] <=> Arsenobetaine [cytosol] + H+ [cytosol] | several | - | g.2555.peg.1012 | -
L-aspartate reversible transport via proton symport | L-aspartate [extracellular space] + H+ [extracellular space] <=> L-aspartate [cytosol] + H+ [cytosol] | several | - | - | -
Biotin transport via ABC system | ATP [cytosol] + Biotin [extracellular space] + H2O [cytosol] => ADP [cytosol] + Biotin [cytosol] + H+ [cytosol] + phosphate [cytosol] | several | - | g.2555.peg.1664 or g.2555.peg.329 or g.2555.peg.1205 or g.2555.peg.1824 | -
butanesulfonate transport via ABC system | ATP [cytosol] + butanesulfonate [extracellular space] + H2O [cytosol] => ADP [cytosol] + butanesulfonate [cytosol] + H+ [cytosol] + phosphate [cytosol] | several | - | g.2555.peg.1656 and g.2555.peg.1509 and g.2555.peg.1624 | -
Butyrate Transport via Proton Symport, Reversible | Butyrate [extracellular space] + H+ [extracellular space] <=> Butyrate [cytosol] + H+ [cytosol] | several | - | - | -
Calcium transport via proton antiport, irreversible | calcium(2+) [extracellular space] + H+ [cytosol] => calcium(2+) [cytosol] + H+ [extracellular space] | several | - | unknown gene | -
Cob(1)alamin transport via ABC system | ATP [cytosol] + Cob(I)alamin [extracellular space] + H2O [cytosol] => ADP [cytosol] + Cob(I)alamin [cytosol] + H+ [cytosol] + phosphate [cytosol] | several | 3.6.3.33 | unknown genes and g.2555.peg.336 | -
Cob(II)alamin transport via ABC system | ATP [cytosol] + Cob(II)alamin [extracellular space] + H2O [cytosol] => ADP [cytosol] + Cob(II)alamin [cytosol] + H+ [cytosol] + phosphate [cytosol] | several | - | g.2555.peg.336 and unknown genes | -
cadmium transport out via ABC system | ATP [cytosol] + Cadmium [cytosol] + H2O [cytosol] => ADP [cytosol] + Cadmium [extracellular space] + H+ [cytosol] + phosphate [cytosol] | several | 3.6.3.3, 3.6.3.46 | g.2555.peg.243 or g.2555.peg.1113 or g.2555.peg.1623 | -
Cys-Gly Transport in via Proton Symport | L-cysteinylglycine [extracellular space] + 2 H+ [extracellular space] => L-cysteinylglycine [cytosol] + 2 H+ [cytosol] | several | - | - | -
CO2 Transporter via Diffusion | CO2 [extracellular space] <=> CO2 [cytosol] | several | - | unknown gene | -
cobalt transport in/out via permease (no H+) | Co2+ [cytosol] <=> Co2+ [extracellular space] | several | - | unknown gene | -
chromate transport out via proton antiport | chromate [cytosol] + H+ [extracellular space] <=> chromate [extracellular space] + H+ [cytosol] | several | - | g.2555.peg.1176 | -
cytosine transport in via proton symport | cytosine [extracellular space] + H+ [extracellular space] => cytosine [cytosol] + H+ [cytosol] | several | - | - | -
L-cysteine reversible transport via proton symport | L-cysteine [extracellular space] + H+ [extracellular space] <=> L-cysteine [cytosol] + H+ [cytosol] | several | - | - | -
Cytidine Transport in via Proton Symport, Reversible | Cytidine [extracellular space] + H+ [extracellular space] <=> Cytidine [cytosol] + H+ [cytosol] | several | - | - | -
deoxyadenosine transport in via proton symport reversible | 2-deoxyadenosine [extracellular space] + H+ [extracellular space] <=> 2-deoxyadenosine [cytosol] + H+ [cytosol] | several | - | - | -
M-diaminopimelic acid ABC transport | meso-2,6-Diaminoheptanedioate [extracellular space] + ATP [cytosol] + H2O [cytosol] => meso-2,6-Diaminoheptanedioate [cytosol] + ADP [cytosol] + H+ [cytosol] + phosphate [cytosol] | several | - | unknown gene | -
deoxycytidine transport in via proton symport reversible | Deoxycytidine [extracellular space] + H+ [extracellular space] <=> Deoxycytidine [cytosol] + H+ [cytosol] | several | - | - | -
Deoxyguanosine transport via proton symport reversible | Deoxyguanosine [extracellular space] + H+ [extracellular space] <=> Deoxyguanosine [cytosol] + H+ [cytosol] | several | - | - | -
D-Lactate Transport via Proton Symport | H+ [extracellular space] + D-lactate [extracellular space] <=> H+ [cytosol] + D-lactate [cytosol] | several | - | - | -
ethanesulfonate transport via ABC system | ATP [cytosol] + ethanesulfonate [extracellular space] + H2O [cytosol] => ADP [cytosol] + ethanesulfonate [cytosol] + H+ [cytosol] + phosphate [cytosol] | several | - | g.2555.peg.1624 and g.2555.peg.1509 and g.2555.peg.1656 | -
iron (II) transport via ABC system | ATP [cytosol] + Fe2+ [extracellular space] + H2O [cytosol] => ADP [cytosol] + Fe2+ [cytosol] + H+ [cytosol] + phosphate [cytosol] | several | - | g.2555.peg.902 or g.2555.peg.1827 | -
iron (III) transport via ABC system | ATP [cytosol] + Fe3+ [extracellular space] + H2O [cytosol] => ADP [cytosol] + Fe3+ [cytosol] + H+ [cytosol] + phosphate [cytosol] | several | 3.6.3.30 | unknown gene | -
formate transport in via proton symport | Formate [extracellular space] + H+ [extracellular space] <=> Formate [cytosol] + H+ [cytosol] | several | - | - | -
D-fructose transport via PEP:Pyr PTS | D-Fructose [extracellular space] + Phosphoenolpyruvate [cytosol] => D-Fructose 1-phosphate [cytosol] + Pyruvate [cytosol] | several | - | g.2555.peg.550 and g.2555.peg.1062 and g.2555.peg.550 and g.2555.peg.550 and g.2555.peg.1723 | -
fumarate reversible transport via symport | Fumarate [extracellular space] + H+ [extracellular space] <=> Fumarate [cytosol] + H+ [cytosol] | several | - | g.2555.peg.1608 | -
Galactitol transport via PEP:Pyr PTS | galactitol [extracellular space] + Phosphoenolpyruvate [cytosol] => Galactitol 1-phosphate [cytosol] + Pyruvate [cytosol] | several | - | unknown genes and g.2555.peg.1723 and g.2555.peg.1062 and unknown gene | -
D-glucosamine transport via PEP:Pyr PTS | D-Glucosamine [extracellular space] + Phosphoenolpyruvate [cytosol] => D-Glucosamine 6-phosphate [cytosol] + Pyruvate [cytosol] | several | - | g.2555.peg.1062 and g.2555.peg.1723 | -
Glycoaldehydye reversible transport | glycolaldehyde [extracellular space] <=> glycolaldehyde [cytosol] | several | - | - | -
D-glucose transport via PEP:Pyr PTS | D-glucose [extracellular space] + Phosphoenolpyruvate [cytosol] => D-Glucose 6-phosphate [cytosol] + Pyruvate [cytosol] | several | - | unknown genes and g.2555.peg.1966) or (g.2555.peg.1966 and g.2555.peg.1062 and unknown genes and g.2555.peg.1723) | -
L-glutamine transport via ABC system | ATP [cytosol] + L-glutamine [extracellular space] + H2O [cytosol] => ADP [cytosol] + L-glutamine [cytosol] + H+ [cytosol] + phosphate [cytosol] | several | 3.6.3.21 | g.2555.peg.1881 and (g.2555.peg.835 or g.2555.peg.804 or g.2555.peg.1769) and (g.2555.peg.1771 or g.2555.peg.1755 or g.2555.peg.1116 or g.2555.peg.852) | -
L-glutamine reversible transport via proton symport | L-glutamine [extracellular space] + H+ [extracellular space] <=> L-glutamine [cytosol] + H+ [cytosol] | several | - | - | -
Glutarate transport via proton symport, reversible | Glutarate [extracellular space] + H+ [extracellular space] <=> Glutarate [cytosol] + H+ [cytosol] | several | - | - | -
L-glutamate transport via proton symport, reversible | L-glutamate [extracellular space] + H+ [extracellular space] <=> L-glutamate [cytosol] + H+ [cytosol] | several | - | g.2555.peg.1651 or g.2555.peg.84 or g.2555.peg.1606 or g.2555.peg.635 | -
Glycine betaine transport via proton symport, reversible | glycine betaine [extracellular space] + H+ [extracellular space] <=> glycine betaine [cytosol] + H+ [cytosol] | several | - | g.2555.peg.1012 | -
Glycerol Transport via Channel | Glycerol [cytosol] <=> Glycerol [extracellular space] | several | - | - | -
Transport of Guanine | Guanine [extracellular space] <=> Guanine [cytosol] | several | - | - | -
guanine transport in via proton symport | Guanine [extracellular space] + H+ [extracellular space] => Guanine [cytosol] + H+ [cytosol] | several | - | - | -
H2O Transport via Diffusion | H2O [extracellular space] <=> H2O [cytosol] | several | - | unknown gene | -
hydrogen transport | Hydrogen [cytosol] <=> Hydrogen [extracellular space] | several | - | - | -
Heme transport via ABC system | ATP [cytosol] + H2O [cytosol] + Protoheme [extracellular space] => ADP [cytosol] + H+ [cytosol] + Protoheme [cytosol] + phosphate [cytosol] | several | 3.6.3.41 | unknown gene | -
hexanesulfonate transport via ABC system | ATP [cytosol] + H2O [cytosol] + hexanesulfonate [extracellular space] => ADP [cytosol] + H+ [cytosol] + hexanesulfonate [cytosol] + phosphate [cytosol] | several | - | g.2555.peg.1656 and g.2555.peg.1509 and g.2555.peg.1624 | -
Mercury (Hg+2) ABC transporter | ATP [cytosol] + H2O [cytosol] + Hg2+ [cytosol] => ADP [cytosol] + H+ [cytosol] + Hg2+ [extracellular space] + phosphate [cytosol] | several | - | g.2555.peg.1623 or g.2555.peg.1113 or g.2555.peg.243 | -
Hypoxanthine transport irreversible | Hypoxanthine [extracellular space] => Hypoxanthine [cytosol] | several | - | g.2555.peg.1165 | -
L-isoleucine transport via ABC system | ATP [cytosol] + H2O [cytosol] + L-isoleucine [extracellular space] => ADP [cytosol] + H+ [cytosol] + L-isoleucine [cytosol] + phosphate [cytosol] | several | - | g.2555.peg.1893 or g.2555.peg.279 or g.2555.peg.537 or g.2555.peg.796 or g.2555.peg.384 | -
L-isoleucine reversible transport via proton symport | H+ [extracellular space] + L-isoleucine [extracellular space] <=> H+ [cytosol] + L-isoleucine [cytosol] | several | - | (g.2555.peg.627 or g.2555.peg.1891 or g.2555.peg.189) or g.2555.peg.446 | -
Transport of Inosine (Diffusion) | Inosine [extracellular space] <=> Inosine [cytosol] | several | - | - | -
isethionate transport via ABC system | ATP [cytosol] + H2O [cytosol] + Isethionic acid [extracellular space] => ADP [cytosol] + H+ [cytosol] + Isethionic acid [cytosol] + phosphate [cytosol] | several | - | g.2555.peg.1656 and g.2555.peg.1509 and g.2555.peg.1624 | -
L-cysteate transport via ABC system | L-cysteate(1-) [extracellular space] + ATP [cytosol] + H2O [cytosol] => L-cysteate(1-) [cytosol] + ADP [cytosol] + H+ [cytosol] + phosphate [cytosol] | several | - | g.2555.peg.1624 and g.2555.peg.1509 and g.2555.peg.1656 | -
L-leucine transport via ABC system | ATP [cytosol] + H2O [cytosol] + L-leucine [extracellular space] => ADP [cytosol] + H+ [cytosol] + L-leucine [cytosol] + phosphate [cytosol] | several | - | g.2555.peg.1893 or g.2555.peg.279 or g.2555.peg.537 or g.2555.peg.796 or g.2555.peg.384 | -
L-leucine reversible transport via proton symport | H+ [extracellular space] + L-leucine [extracellular space] <=> H+ [cytosol] + L-leucine [cytosol] | several | - | (g.2555.peg.189 or g.2555.peg.1891 or g.2555.peg.627) or g.2555.peg.446 | -
L-lysine reversible transport via proton symport | H+ [extracellular space] + L-lysine [extracellular space] <=> H+ [cytosol] + L-lysine [cytosol] | several | - | - | -
na1[c]/malate symporter | L-malate [extracellular space] + Sodium [extracellular space] <=> L-malate [cytosol] + Sodium [cytosol] | several | - | g.2555.peg.1976 | -
maltose transport via PEP:Pyr PTS | Maltose [extracellular space] + Phosphoenolpyruvate [cytosol] => Maltose 6-phosphate [cytosol] + Pyruvate [cytosol] | several | - | unknown gene and g.2555.peg.1062 and unknown gene and g.2555.peg.1723 | -
L malate transport in via proton symport | H+ [extracellular space] + L-malate [extracellular space] => H+ [cytosol] + L-malate [cytosol] | several | - | g.2555.peg.1976 | -
D-mannose transport via PEP:Pyr PTS | D-Mannose [extracellular space] + Phosphoenolpyruvate [cytosol] => D-Mannose 6-phosphate [cytosol] + Pyruvate [cytosol] | several | - | unknown gene and g.2555.peg.1723 and unknown gene and g.2555.peg.1062 and unknown gene | -
D-methionine transport via ABC system | ATP [cytosol] + H2O [cytosol] + D-Methionine [extracellular space] => ADP [cytosol] + H+ [cytosol] + D-Methionine [cytosol] + phosphate [cytosol] | several | - | unknown gene and (g.2555.peg.1841 or g.2555.peg.938) and (g.2555.peg.202 or g.2555.peg.1724 or g.2555.peg.1700 or g.2555.peg.1291) | -
L-methionine S-oxide transport via ABC system | ATP [cytosol] + H2O [cytosol] + L-Methionine Sulfoxide [extracellular space] => ADP [cytosol] + H+ [cytosol] + L-Methionine Sulfoxide [cytosol] + phosphate [cytosol] | several | - | unknown gene and (g.2555.peg.1700 or g.2555.peg.1291 or g.2555.peg.1724 or g.2555.peg.202) and (g.2555.peg.938 or g.2555.peg.1841) | -
L-methionine R-oxide transport via ABC system | ATP [cytosol] + H2O [cytosol] + L-methionine-R-sulfoxide [extracellular space] => ADP [cytosol] + H+ [cytosol] + L-methionine-R-sulfoxide [cytosol] + phosphate [cytosol] | several | - | (g.2555.peg.1724 or g.2555.peg.202 or g.2555.peg.1291 or g.2555.peg.1700) and (g.2555.peg.938 or g.2555.peg.1841) and unknown gene | -
L-methionine transport via ABC system | ATP [cytosol] + H2O [cytosol] + L-methionine [extracellular space] => ADP [cytosol] + H+ [cytosol] + L-methionine [cytosol] + phosphate [cytosol] | several | - | (g.2555.peg.938 or g.2555.peg.1841) and (g.2555.peg.1291 or g.2555.peg.1700 or g.2555.peg.1724 or g.2555.peg.202) and unknown gene | -
L-methionine reversible transport via proton symport | H+ [extracellular space] + L-methionine [extracellular space] <=> H+ [cytosol] + L-methionine [cytosol] | several | - | - | -
magnesium transport via ABC system | ATP [cytosol] + H2O [cytosol] + magnesium [extracellular space] => ADP [cytosol] + H+ [cytosol] + magnesium [cytosol] + phosphate [cytosol] | several | 3.6.3.2 | unknown gene | -
Menaquinone Secretion/ Uptake (Menaquinone 8) | Menaquinone 8 [cytosol] <=> Menaquinone 8 [extracellular space] | several | - | - | -
mannitol transport via PEP:Pyr PTS | D-Mannitol [extracellular space] + Phosphoenolpyruvate [cytosol] => D-Mannitol 1-phosphate [cytosol] + Pyruvate [cytosol] | several | - | unknown genes and g.2555.peg.1062 and unknown gene and g.2555.peg.1723 | -
manganese transport in via proton symport | H+ [extracellular space] + Mn2+ [extracellular space] => H+ [cytosol] + Mn2+ [cytosol] | several | - | g.2555.peg.1901 or g.2555.peg.1814 or g.2555.peg.1973 | -
MOPS transport via ABC system | ATP [cytosol] + H2O [cytosol] + 3-(n-Morpholino)Propanesulfonic Acid [extracellular space] => ADP [cytosol] + H+ [cytosol] + 3-(n-Morpholino)Propanesulfonic Acid [cytosol] + phosphate [cytosol] | several | - | g.2555.peg.1624 and g.2555.peg.1509 and g.2555.peg.1656 | -
methanesulfonate transport via ABC system (periplasm) | ATP [cytosol] + H2O [cytosol] + methanesulfonate [extracellular space] => ADP [cytosol] + H+ [cytosol] + methanesulfonate [cytosol] + phosphate [cytosol] | several | - | g.2555.peg.1509 and g.2555.peg.1656 and g.2555.peg.1624 | -
Nicotinic acid transport by proton symport reversible | H+ [cytosol] + Nicotinate [cytosol] <=> H+ [extracellular space] + Nicotinate [extracellular space] | several | - | - | -
sodium transport out via proton antiport | H+ [extracellular space] + Sodium [cytosol] => H+ [cytosol] + Sodium [extracellular space] | several | - | g.2555.peg.1772 or (g.2555.peg.1772 and g.2555.peg.1306) | -
Transport of Ammonium ion | Ammonium [extracellular space] <=> Ammonium [cytosol] | several | - | - | -
O2 Transport (Diffusion) | O2 [extracellular space] <=> O2 [cytosol] | several | - | unknown gene | -
Octadecanoate transport via proton symport | H+ [extracellular space] + octadecanoate (n-C18:0) [extracellular space] => H+ [cytosol] + octadecanoate (n-C18:0) [cytosol] | several | - | unknown gene | -
Lead (Pb+2) ABC transporter | ATP [cytosol] + H2O [cytosol] + Lead [cytosol] => ADP [cytosol] + H+ [cytosol] + Lead [extracellular space] + phosphate [cytosol] | several | - | g.2555.peg.1623 or g.2555.peg.1113 or g.2555.peg.243 | -
L-phenylalanine reversible transport via proton symport | H+ [extracellular space] + L-phenylalanine [extracellular space] <=> H+ [cytosol] + L-phenylalanine [cytosol] | several | - | - | -
phosphate transport via ABC system | ATP [cytosol] + H2O [cytosol] + phosphate [extracellular space] => ADP [cytosol] + H+ [cytosol] + 2 phosphate [cytosol] | several | 3.6.3.27 | g.2555.peg.34 and g.2555.peg.629 and (g.2555.peg.182 or g.2555.peg.813) and g.2555.peg.509 | -
PIt7ir | 3 Sodium [extracellular space] + phosphate [extracellular space] => 3 Sodium [cytosol] + phosphate [cytosol] | several | - | g.2555.peg.1161 | -
propionate transporter, irreversible | Propionate [cytosol] => Propionate [extracellular space] | several | - | - | -
proline transporter | Sodium [extracellular space] + L-proline [extracellular space] <=> Sodium [cytosol] + L-proline [cytosol] | several | - | g.2555.peg.748 | -
putrescine excretion (cytosol to extracellular) | Putrescine [cytosol] => Putrescine [extracellular space] | several | - | - | -
Pyridoxamine transport via ECF transporter | ATP [cytosol] + H2O [cytosol] + Pyridoxamine [extracellular space] => ADP [cytosol] + H+ [cytosol] + phosphate [cytosol] + Pyridoxamine [cytosol] | several | - | - | -
Pyridoxine transport via ECF transporter | ATP [cytosol] + H2O [cytosol] + Pyridoxine [extracellular space] => ADP [cytosol] + H+ [cytosol] + phosphate [cytosol] + Pyridoxine [cytosol] | several | - | - | -
Pyridoxal transport via ECF transporter | ATP [cytosol] + H2O [cytosol] + Pyridoxal [extracellular space] => ADP [cytosol] + H+ [cytosol] + phosphate [cytosol] + Pyridoxal [cytosol] | several | - | - | -
Ubiquinone-8 uptake via ABC transporter | ATP [cytosol] + H2O [cytosol] + Ubiquinone-8 [extracellular space] => ADP [cytosol] + H+ [cytosol] + phosphate [cytosol] + Ubiquinone-8 [cytosol] | several | - | - | -
riboflavin transport in via proton symport reversible | H+ [extracellular space] + Riboflavin [extracellular space] <=> H+ [cytosol] + Riboflavin [cytosol] | several | - | g.2555.peg.713 | -
salicin transport via PEP:Pyr PTS | Phosphoenolpyruvate [cytosol] + Salicin [extracellular space] => Pyruvate [cytosol] + Salicin 6-phosphate [cytosol] | several | - | unknown genes and g.2555.peg.1723 and unknown gene and g.2555.peg.1062 | -
D sorbitol transport via PEPPyr PTS | Phosphoenolpyruvate [cytosol] + D-glucitol [extracellular space] => Pyruvate [cytosol] + D-Sorbitol 6-phosphate [cytosol] | several | - | g.2555.peg.1723 and unknown genes and g.2555.peg.1062 and unknown gene | -
L-serine reversible transport via proton symport | H+ [extracellular space] + L-serine [extracellular space] <=> H+ [cytosol] + L-serine [cytosol] | several | - | - | -
Siroheme transport via ABC system | ATP [cytosol] + H2O [cytosol] + Siroheme [extracellular space] => ADP [cytosol] + H+ [cytosol] + phosphate [cytosol] + Siroheme [cytosol] | several | - | - | -
sulfate transport in via proton symport | H+ [extracellular space] + sulfate [extracellular space] <=> H+ [cytosol] + sulfate [cytosol] | several | - | unknown gene | -
spermidine transport via ABC system | ATP [cytosol] + H2O [cytosol] + Spermidine [extracellular space] => ADP [cytosol] + H+ [cytosol] + phosphate [cytosol] + Spermidine [cytosol] | several | 3.6.3.31 | unknown gene | -
succinate transport via proton symport | H+ [extracellular space] + Succinate [extracellular space] <=> H+ [cytosol] + Succinate [cytosol] | several | - | - | -
sucrose transport via PEP:Pyr PTS | Phosphoenolpyruvate [cytosol] + Sucrose [extracellular space] => Pyruvate [cytosol] + Sucrose 6-phosphate [cytosol] | several | - | g.2555.peg.1723 and g.2555.peg.1062 and unknown genes | -
sulfoacetate transport via ABC system | ATP [cytosol] + H2O [cytosol] + sulfoacetate [extracellular space] => ADP [cytosol] + H+ [cytosol] + phosphate [cytosol] + sulfoacetate [cytosol] | several | - | g.2555.peg.1656 and g.2555.peg.1509 and g.2555.peg.1624 | -
taurine transport via ABC system | ATP [cytosol] + H2O [cytosol] + Taurine [extracellular space] => ADP [cytosol] + H+ [cytosol] + phosphate [cytosol] + Taurine [cytosol] | several | 3.6.3.36 | g.2555.peg.1624 and g.2555.peg.1656 and g.2555.peg.1509 | -
Thymidine Transport in via Proton Symport Reversible | H+ [extracellular space] + Thymidine [extracellular space] <=> H+ [cytosol] + Thymidine [cytosol] | several | - | - | -
Thiamine Transport in via Proton Antiport | H+ [cytosol] + Thiamin [extracellular space] <=> H+ [extracellular space] + Thiamin [cytosol] | several | - | unknown gene | -
trehalose transport via PEP:Pyr PTS | Phosphoenolpyruvate [cytosol] + Trehalose [extracellular space] => Pyruvate [cytosol] + alpha,alpha-Trehalose 6-phosphate [cytosol] | several | 2.7.1.69 | unknown gene and g.2555.peg.1723 and unknown gene and g.2555.peg.1062 | -
Tetradecanoate transport via proton symport | H+ [extracellular space] + tetradecanoate (n-C14:0) [extracellular space] => H+ [cytosol] + tetradecanoate (n-C14:0) [cytosol] | several | - | unknown gene | -
L-tyrosine reversible transport via proton symport | H+ [extracellular space] + L-tyrosine [extracellular space] <=> H+ [cytosol] + L-tyrosine [cytosol] | several | - | g.2555.peg.1379 | -
uracil transport in via proton symport | H+ [extracellular space] + uracil [extracellular space] => H+ [cytosol] + uracil [cytosol] | several | - | g.2555.peg.1118 | -
Uridine Transport in via Proton Symport Reversible | H+ [extracellular space] + Uridine [extracellular space] <=> H+ [cytosol] + Uridine [cytosol] | several | - | - | -
L-valine transport via ABC system | ATP [cytosol] + H2O [cytosol] + L-valine [extracellular space] => ADP [cytosol] + H+ [cytosol] + phosphate [cytosol] + L-valine [cytosol] | several | - | g.2555.peg.1893 or g.2555.peg.279 or g.2555.peg.537 or g.2555.peg.796 or g.2555.peg.384 | -
L-valine reversible transport via proton symport | H+ [extracellular space] + L-valine [extracellular space] <=> H+ [cytosol] + L-valine [cytosol] | several | - | (g.2555.peg.189 or g.2555.peg.1891 or g.2555.peg.627) or g.2555.peg.446 | -
xanthine transport in via proton symport | H+ [extracellular space] + Xanthine [extracellular space] => H+ [cytosol] + Xanthine [cytosol] | several | - | g.2555.peg.1728 | -
zinc transport via ABC system | ATP [cytosol] + H2O [cytosol] + Zinc [extracellular space] => ADP [cytosol] + H+ [cytosol] + phosphate [cytosol] + Zinc [cytosol] | several | 3.6.3.5 | g.2555.peg.1429 and g.2555.peg.2066 and g.2555.peg.1298 | -
Active Transport | Citrate [extracellular space] + H+ [extracellular space] <=> Citrate [cytosol] + H+ [cytosol] | several | - | g.2555.peg.1129 | -
Major Facilitator (Mfs) Tcdb:2.A.18.6.3 | L-glutamate [extracellular space] + Sodium [extracellular space] => L-glutamate [cytosol] + Sodium [cytosol] | several | - | - | -
Major Facilitator(MFS) TCDB:2.A.1.14.6 | Chloride [extracellular space] <=> Chloride [cytosol] | several | - | unknown gene | -
Copper transport via ABC system | ATP [cytosol] + Cu2+ [extracellular space] + H2O [cytosol] => ADP [cytosol] + Cu2+ [cytosol] + H+ [cytosol] + phosphate [cytosol] | several | 3.6.3.4 | g.2555.peg.243 or g.2555.peg.1623 or g.2555.peg.1113 | -
Copper export via ATPase | ATP [cytosol] + Cu2+ [cytosol] + H2O [cytosol] => ADP [cytosol] + Cu2+ [extracellular space] + H+ [cytosol] + phosphate [cytosol] | several | 3.6.3, 3.6.3.4 | g.2555.peg.243 or g.2555.peg.1623 or g.2555.peg.1113 | -
potassium transport via uniport reversible (facilitated diffusion) | potassium [extracellular space] <=> potassium [cytosol] | several | - | g.2555.peg.361 | -
potassium proton antiporter irreversible | H+ [extracellular space] + potassium [cytosol] => H+ [cytosol] + potassium [extracellular space] | several | - | (g.2555.peg.485 or g.2555.peg.1671) or (g.2555.peg.257 or g.2555.peg.1565) | -

Genes: g.2555.peg.1723, g.2555.peg.1062, g.2555.peg.336, g.2555.peg.1976, g.2555.peg.1999, g.2555.peg.1012, g.2555.peg.1664, g.2555.peg.329, g.2555.peg.1205, g.2555.peg.1824, g.2555.peg.1656, g.2555.peg.1509, g.2555.peg.1624, g.2555.peg.243, g.2555.peg.1113, g.2555.peg.1623, g.2555.peg.1176, g.2555.peg.902, g.2555.peg.1827, g.2555.peg.550, g.2555.peg.1608, g.2555.peg.1966, g.2555.peg.1881, g.2555.peg.835, g.2555.peg.804, g.2555.peg.1769, g.2555.peg.1771, g.2555.peg.1755, g.2555.peg.1116, g.2555.peg.852, g.2555.peg.1651, g.2555.peg.84, g.2555.peg.1606, g.2555.peg.635, g.2555.peg.1165, g.2555.peg.1893, g.2555.peg.279, g.2555.peg.537, g.2555.peg.796, g.2555.peg.384, g.2555.peg.627, g.2555.peg.1891, g.2555.peg.189, g.2555.peg.446, g.2555.peg.361, g.2555.peg.485, g.2555.peg.1671, g.2555.peg.257, g.2555.peg.1565, g.2555.peg.1841, g.2555.peg.938, g.2555.peg.202, g.2555.peg.1724, g.2555.peg.1700, g.2555.peg.1291, g.2555.peg.1901, g.2555.peg.1814, g.2555.peg.1973, g.2555.peg.1772, g.2555.peg.1306, g.2555.peg.34, g.2555.peg.629, g.2555.peg.182, g.2555.peg.813, g.2555.peg.509, g.2555.peg.1161, g.2555.peg.748, g.2555.peg.713, g.2555.peg.1379, g.2555.peg.1118, g.2555.peg.1728, g.2555.peg.1429, g.2555.peg.2066, g.2555.peg.1298, g.2555.peg.1129, g.2555.peg.669, g.2555.peg.1804, g.2555.peg.1337, g.2555.peg.94